Citrate cycle (TCA cycle) - Pseudomonas solani PSBB082
KEGG pathway psob00020
Organism: Pseudomonas solani PSBB082 (Prokaryotes > Bacteria > other Gammaproteobacteria > Pseudomonas)
The steps and any description are KEGG's general ones. This genome's genes are matched to them by orthology.
Only part of this genome's gene assignments is listed here.
Class: Metabolism > Carbohydrate metabolism

The citrate cycle (TCA cycle, Krebs cycle) is an important aerobic pathway for the final steps of the oxidation of carbohydrates and fatty acids. The cycle starts with acetyl-CoA, the activated form of acetate, derived from glycolysis and pyruvate oxidation for carbohydrates and from beta oxidation of fatty acids. The two-carbon acetyl group in acetyl-CoA is transferred to the four-carbon compound of oxaloacetate to form the six-carbon compound of citrate. In a series of reactions two carbons in citrate are oxidized to CO2 and the reaction pathway supplies NADH for use in the oxidative phosphorylation and other metabolic processes. The pathway also supplies important precursor metabolites including 2-oxoglutarate. At the end of the cycle the remaining four-carbon part is transformed back to oxaloacetate. According to the genome sequence data, many organisms seem to lack genes for the full cycle, but contain genes for specific segments.

## Citrate cycle, first carbon oxidation, oxaloacetate => 2-oxoglutarate (module M00010, complete in this genome)
1. Oxaloacetate + Acetyl-CoA <=> Citrate. Citrate + CoA <=> Acetyl-CoA + H2O + Oxaloacetate (R00351, EC 2.3.3.5). Catalysed by 2-methylcitrate synthase: prpC (ACSC9U_15590).
2. Citrate <=> Isocitrate. Citrate <=> cis-Aconitate + H2O (R01325, EC 4.2.1.3). Catalysed by aconitate hydratase 2 / 2-methylisocitrate dehydratase: acnB (ACSC9U_15445). Then: Isocitrate <=> cis-Aconitate + H2O (R01900, EC 4.2.1.3). Catalysed by aconitate hydratase 2 / 2-methylisocitrate dehydratase: acnB. Alternatively: Citrate <=> Isocitrate (R01324, EC 4.2.1.3). Catalysed by aconitate hydratase 2 / 2-methylisocitrate dehydratase: acnB.
3. Isocitrate => 2-Oxoglutarate. Isocitrate + NADP+ <=> Oxalosuccinate + NADPH + H+ (R01899, EC 1.1.1.42). Catalysed by isocitrate dehydrogenase: icd (ACSC9U_08710). Then: Oxalosuccinate <=> 2-Oxoglutarate + CO2 (R00268, EC 1.1.1.42). Catalysed by isocitrate dehydrogenase: icd. Alternatively: Isocitrate + NADP+ <=> 2-Oxoglutarate + CO2 + NADPH + H+ (R00267, EC 1.1.1.42). Catalysed by isocitrate dehydrogenase: icd.

## Pyruvate oxidation, pyruvate => acetyl-CoA (module M00307, complete in this genome)
1. Pyruvate + Thiamin diphosphate => 2-(alpha-Hydroxyethyl)thiamine diphosphate. Pyruvate + Thiamin diphosphate <=> 2-(alpha-Hydroxyethyl)thiamine diphosphate + CO2 (R00014, EC 1.2.4.1). Catalysed by pyruvate dehydrogenase E1 component: aceE (ACSC9U_22805).
2. 2-(alpha-Hydroxyethyl)thiamine diphosphate + Enzyme N6-(lipoyl)lysine <=> [Dihydrolipoyllysine-residue acetyltransferase] S-acetyldihydrolipoyllysine + Thiamin diphosphate (R03270, EC 1.2.4.1). Catalysed by pyruvate dehydrogenase E1 component: aceE.
3. [Dihydrolipoyllysine-residue acetyltransferase] S-acetyldihydrolipoyllysine <=> Acetyl-CoA + Enzyme N6-(dihydrolipoyl)lysine. Acetyl-CoA + Enzyme N6-(dihydrolipoyl)lysine <=> CoA + [Dihydrolipoyllysine-residue acetyltransferase] S-acetyldihydrolipoyllysine (R02569, EC 2.3.1.12). Catalysed by pyruvate dehydrogenase E2 component (dihydrolipoyllysine-residue acetyltransferase): aceF (ACSC9U_22810).
  Alternative to steps 1-3: Pyruvate => Acetyl-CoA. Pyruvate + CoA + NAD+ <=> Acetyl-CoA + CO2 + NADH + H+ (R00209, EC 1.2.1.104). Catalysed by pyruvate dehydrogenase E1 component: aceE; dihydrolipoyl dehydrogenase: lpdA (ACSC9U_06135), lpdA (ACSC9U_09890); pyruvate dehydrogenase E2 component (dihydrolipoyllysine-residue acetyltransferase): aceF.
4. Enzyme N6-(dihydrolipoyl)lysine <=> Enzyme N6-(lipoyl)lysine. Enzyme N6-(dihydrolipoyl)lysine + NAD+ <=> Enzyme N6-(lipoyl)lysine + NADH + H+ (R07618, EC 1.8.1.4). Catalysed by dihydrolipoyl dehydrogenase: lpdA.

## Citrate cycle (TCA cycle, Krebs cycle) (module M00009, partly present)
1. Acetyl-CoA + Oxaloacetate <=> Citrate. Reaction R00351 (prpC), as in step 1 of module M00010.
2. Citrate <=> Isocitrate. Reaction R01325 (acnB), as in step 2 of module M00010. Then: Reaction R01900 (acnB), as in step 2 of module M00010. Alternatively: Reaction R01324 (acnB), as in step 2 of module M00010.
3. Isocitrate => 2-Oxoglutarate. Reaction R01899 (icd), as in step 3 of module M00010. Then: Reaction R00268 (icd), as in step 3 of module M00010. Alternatively: Reaction R00267 (icd), as in step 3 of module M00010.
4. 2-Oxoglutarate + Enzyme N6-(lipoyl)lysine => [Dihydrolipoyllysine-residue succinyltransferase] S-succinyldihydrolipoyllysine. Reaction R00621 then R03316 or R01700.
5. [Dihydrolipoyllysine-residue succinyltransferase] S-succinyldihydrolipoyllysine <=> Succinyl-CoA + Enzyme N6-(dihydrolipoyl)lysine. Succinyl-CoA + Enzyme N6-(dihydrolipoyl)lysine <=> CoA + [Dihydrolipoyllysine-residue succinyltransferase] S-succinyldihydrolipoyllysine (R02570, EC 2.3.1.61). Catalysed by 2-oxoglutarate dehydrogenase E2 component (dihydrolipoamide succinyltransferase): odhB (ACSC9U_06130).
6. Enzyme N6-(dihydrolipoyl)lysine <=> Enzyme N6-(lipoyl)lysine. Reaction R07618 (lpdA), as in step 4 of module M00307.
7. Succinyl-CoA <=> Succinate. ATP + Succinate + CoA <=> ADP + Orthophosphate + Succinyl-CoA (R00405, EC 6.2.1.5). Catalysed by succinyl-CoA synthetase alpha subunit: sucD (ACSC9U_06145); succinyl-CoA synthetase beta subunit: sucC (ACSC9U_06140).
8. Succinate <=> Fumarate. Reaction R02164.
9. Fumarate <=> (S)-Malate. Reaction R01082.
10. (S)-Malate => Oxaloacetate. Reaction R00342 or R00361.

## Modules complete in this genome
  Citrate cycle, first carbon oxidation, oxaloacetate => 2-oxoglutarate (M00010)
  Pyruvate oxidation, pyruvate => acetyl-CoA (M00307)
